Vitamins and Cofactor Biosynthesis in Faecalibacterium taiwanense
Subsystem of faecalibacterium_taiwanense (brovolia/bacmodel), a genome-scale metabolic model of Faecalibacterium taiwanense. It holds 6 reactions and 4 genes.
The model file names no subsystems; reactions are grouped by the subsystem or pathway that their identifiers have in BiGG, VMH, KEGG or MetaCyc, so a group may be only a fragment of its pathway.

- Adenosyl-cobyric acid + 1-Aminopropan-2-ol + ATP -> Adenosyl cobinamide + ADP + H+ + Phosphate in the cytosol. Adenosylcobinamide-phosphate synthase (EC 6.3.1.10), encoded by DHCEFBOC_00023.
- 4-Amino-5-hydroxymethyl-2-methylpyrimidine + CTP -> 4-Amino-2-methyl-5-phosphomethylpyrimidine + CDP + H+ in the cytosol. Hydroxymethylpyrimidine kinase (CTP), encoded by DHCEFBOC_01174.
- 4-Amino-5-hydroxymethyl-2-methylpyrimidine + UTP -> 4-Amino-2-methyl-5-phosphomethylpyrimidine + H+ + UDP in the cytosol. Hydroxymethylpyrimidine kinase (UTP), encoded by DHCEFBOC_01174.
- 4-Amino-5-hydroxymethyl-2-methylpyrimidine + GTP -> 4-Amino-2-methyl-5-phosphomethylpyrimidine + GDP + H+ in the cytosol. Hydroxymethylpyrimidine kinase (GTP), encoded by DHCEFBOC_01174.
- FADH2 + H+ + 5,10-Methylenetetrahydrofolate -> 5-Methyltetrahydrofolate + FAD in the cytosol. 5,10-methylenetetrahydrofolate reductase (FADH2) (EC 1.7.99.5), encoded by DHCEFBOC_02009.
- D-4'-Phosphopantothenate + CTP + L-Cysteine -> N-((R)-4-Phosphopantothenoyl)-L-cysteine + CDP + H+ + Phosphate in the cytosol. Phosphopantothenate-cysteine ligase (EC 6.3.2.5), encoded by DHCEFBOC_02300.

Genes: DHCEFBOC_00023, DHCEFBOC_01174, DHCEFBOC_02009, DHCEFBOC_02300